AGORA2 Parabacteroides johnsonii DSM 18315: NAD metabolism
Organism: Parabacteroides johnsonii DSM 18315
15 reactions and 11 genes.
Reactions are grouped by the subsystem they have in other AGORA2 strains.

1. L-aspartate oxidase, EC 1.4.3.16
   L-aspartate + H2O + O2 → Hydrogen peroxide + Ammonium + Oxaloacetate  (cytoplasm)
   Genes: 537006.5.peg.518

2. L-aspartate oxidase, EC 1.4.3.16
   L-aspartate + O2 → Hydrogen peroxide + H+ + Iminoaspartate  (cytoplasm)
   Genes: 537006.5.518.peg

3. quinolinate synthase, EC 4.1.99.-
   Dihydroxyacetone phosphate + Iminoaspartate → 2 H2O + phosphate + quinolinate(2-)  (cytoplasm)
   Genes: 537006.5.488.peg

4. Nicotinate-Nucleotide Diphosphorylase (Carboxylating), EC 2.4.2.19
   2 H+ + 5-Phospho-alpha-D-ribose 1-diphosphate + quinolinate(2-) → CO2 + Nicotinate D-ribonucleotide + Diphosphate  (cytoplasm)
   Genes: 537006.5.2185.peg

5. Nicotinate-Nucleotide Adenylyltransferase, EC 2.7.7.1, 2.7.7.18
   ATP + H+ + Nicotinate D-ribonucleotide → Deamino-NAD+ + Diphosphate  (cytoplasm)
   Genes: 537006.5.2228.peg

6. NAD synthase (nh3), EC 6.3.1.5, 6.3.5.1
   ATP + Deamino-NAD+ + Ammonium → AMP + H+ + NAD+ + Diphosphate  (cytoplasm)
   Genes: 537006.5.1989.peg

7. NAD Synthase (Glutamine-Hydrolysing), EC 6.3.5.1
   ATP + Deamino-NAD+ + L-glutamine + H2O → AMP + L-glutamate + H+ + NAD+ + Diphosphate  (cytoplasm)
   Genes: 537006.5.peg.1989

8. Nicotinate-nucleotide dimethylbenzimidazole phosphoribosyltransferase, EC 2.4.2.21
   5,6-Dimethylbenzimidazole + Nicotinate D-ribonucleotide → N1-(5-Phospho-alpha-D-ribosyl)-5,6-dimethylbenzimidazole + H+ + Nicotinate  (cytoplasm)
   Genes: 537006.5.peg.744

9. nucleotide phosphatase, EC 2.4.2.1
   H+ + Nicotinate + alpha-D-Ribose 1-phosphate ⇌ Nicotinate D-ribonucleoside + phosphate  (cytoplasm)
   Genes: 537006.5.peg.2290 or 537006.5.peg.3468

10. Nicotinate D-Ribonucleoside Kinase, EC 2.7.1.173
   ATP + Nicotinate D-ribonucleoside → ADP + H+ + Nicotinate D-ribonucleotide  (cytoplasm)

11. L-aspartate oxidase, EC 1.4.3.16
   L-aspartate + FMN → Reduced FMN + H+ + Iminoaspartate  (cytoplasm)
   Genes: 537006.5.peg.518

12. NAD Kinase, EC 2.7.1.23
   ATP + NAD+ → ADP + H+ + NADP+  (cytoplasm)
   Genes: 537006.5.peg.34

13. NAD kinase (dTTP), EC 2.7.1.23
   dTTP + NAD+ → dTDP + H+ + NADP+  (cytoplasm)
   Genes: 537006.5.peg.34

14. Purine-Nucleoside Phosphorylase, EC 2.4.2.-, 2.4.2.1
   phosphate + N-Ribosylnicotinamide ⇌ H+ + Nicotinamide + alpha-D-Ribose 1-phosphate  (cytoplasm)
   Genes: 537006.5.peg.2290 or 537006.5.peg.3468

15. nicotinamidase, EC 3.5.1.19
   H2O + Nicotinamide → Nicotinate + Ammonium  (cytoplasm)